One subsystem of SRR9222458.asm1 (Gibbons-Lab/2021_microbiome_course_data), a genome-scale metabolic model of an organism or community that the file does not name: 4 reactions and 3 genes.
The model file names no subsystems; reactions are grouped by the subsystem or pathway that their identifiers have in BiGG, VMH, KEGG or MetaCyc, so a group may be only a fragment of its pathway.

reaction | equation | compartment | EC | gene rule | PMID
Salicin 6-phosphate glucohydrolase | H2O + Salicin 6-phosphate <-> 2-(Hydroxymethyl)phenol + Beta D glucose 6 phosphate | cytosol | - | k141_126_29 | -
Glyceraldehyde-3-phosphate dehydrogenase | Glyceraldehyde 3-phosphate + NAD+ + Phosphate -> 3-Phospho-D-glyceroyl phosphate + NADH + H+ | cytosol | - | k141_54_28 | -
Phosphofructokinase (s7p) | ATP + Sedoheptulose 7-phosphate -> ADP + Sedoheptulose 1,7-bisphosphate + H+ | cytosol | - | k141_163_303 | -
D-ribulokinase (reversible) | ATP + D-Ribulose -> ADP + D-Ribulose 5-phosphate + H+ | cytosol | - | - | -

Genes: k141_126_29, k141_54_28, k141_163_303

Subsystem: Energy Production and Conversion